KBase model GCF_001457475.1: Pyrimidine metabolism
Organism: Achromobacter xylosoxidans
40 reactions and 36 genes.
The model file names no subsystems; reactions are grouped by the subsystem or pathway that their identifiers have in BiGG, VMH, KEGG or MetaCyc, so a group may be only a fragment of its pathway.

- ATP + CMP + H+ <=> ADP + CDP in the cytosol. ATP:CMP phosphotransferase (EC 2.7.4.14, 2.7.4.25), encoded by AT699_RS07970.
- CDP + trdrd => H2O + dCDP + trdox in the cytosol. 2'-Deoxycytidine diphosphate:oxidized-thioredoxin 2'-oxidoreductase (EC 1.17.4.1), encoded by AT699_RS03225 or AT699_RS03230.
- ATP + dCDP <=> ADP + dCTP in the cytosol. ATP:dCDP phosphotransferase (EC 2.7.4.6), encoded by AT699_RS09810.
- H2O + H+ + dCTP => NH3 + dUTP in the cytosol. dCTP aminohydrolase (EC 3.5.4.13), encoded by AT699_RS26815.
- ATP + dUDP <=> ADP + dUTP in the cytosol. ATP:dUDP phosphotransferase (EC 2.7.4.6), encoded by AT699_RS09810.
- ATP + H+ + dCMP <=> ADP + dCDP in the cytosol. ATP:dCMP phosphotransferase (EC 2.7.4.14, 2.7.4.25), encoded by AT699_RS07970.
- NADPH + H+ + trdox <=> NADP + trdrd in the cytosol. NADPH:oxidized-thioredoxin oxidoreductase (EC 1.6.4.5, 1.8.1.9), encoded by AT699_RS12820 and AT699_RS01870 and AT699_RS28505 and AT699_RS06150.
- CTP + trdrd => H2O + dCTP + trdox in the cytosol. 2'-Deoxyuridine 5'-triphosphate:oxydized-thioredoxin 2'-oxidoreductase (EC 1.17.4.2), encoded by AT699_RS15250.
- UTP + trdrd => H2O + dUTP + trdox in the cytosol. 2'-Deoxyuridine 5'-triphosphate:oxydized-thioredoxin 2'-oxidoreductase (EC 1.17.4.2), encoded by AT699_RS15250.
- UDP + trdrd => H2O + dUDP + trdox in the cytosol. 2'-Deoxyuridine 5'-diphosphate:oxidized-thioredoxin 2'-oxidoreductase (EC 1.17.4.1), encoded by AT699_RS03225 or AT699_RS03230.
- ADP + dUDP => ATP + H+ + dUMP in the cytosol. ATP:dUMP phosphotransferase (EC 2.7.4.4, 2.7.4.9), no gene assigned.
- H2O + dUMP => Phosphate + Deoxyuridine in the cytosol. 2'-Deoxyuridine 5'-monophosphate phosphohydrolase (EC 3.1.3.5), encoded by AT699_RS01420 or AT699_RS13015.
- Phosphate + Deoxyuridine <=> Uracil + deoxyribose-1-phosphate in the cytosol. deoxyuridine:orthophosphate 2-deoxy-D-ribosyltransferase (EC 2.4.2.1, 2.4.2.23, 2.4.2.3), encoded by AT699_RS15870.
- Uracil + ribose-5-phosphate => H2O + Pseudouridine 5'-phosphate in the cytosol. uracil hydro-lyase (adding D-ribose 5-phosphate;pseudouridine-5'-phosphate-forming) (EC 3.2.-.-, 4.2.1.70), encoded by (AT699_RS10100 and AT699_RS08330 and AT699_RS11850 and AT699_RS14210) or (AT699_RS08305 and AT699_RS07135 and AT699_RS07735).
- Uracil + PRPP => PPi + H+ + UMP in the cytosol. UMP:diphosphate phospho-alpha-D-ribosyltransferase (EC 2.4.2.9), encoded by AT699_RS24590.
- H2O + UMP => Phosphate + Uridine in the cytosol. Uridine 5'-monophosphate phosphohydrolase (EC 3.1.3.5), encoded by AT699_RS01420.
- ATP + H+ + UMP => ADP + UDP in the cytosol. ATP:UMP phosphotransferase (EC 2.7.4.14, 2.7.4.22, 2.7.4.4), no gene assigned.
- 5-10-Methylenetetrahydrofolate + dUMP => dTMP + Dihydrofolate in the cytosol. 5,10-Methylenetetrahydrofolate:dUMP C-methyltransferase (EC 2.1.1.45), encoded by AT699_RS26690.
- H2O + dTMP => Phosphate + Thymidine in the cytosol. Thymidylate 5'-phosphohydrolase (EC 3.1.3.35, 3.1.3.5), encoded by AT699_RS01420.
- ATP + H+ + dTMP <=> ADP + dTDP in the cytosol. ATP:dTMP phosphotransferase (EC 2.7.4.12, 2.7.4.13, 2.7.4.9), encoded by AT699_RS12480.
- ATP + dTDP <=> ADP + TTP in the cytosol. ATP:dTDP phosphotransferase (EC 2.7.4.6), encoded by AT699_RS09810.
- ATP + CDP <=> ADP + CTP in the cytosol. ATP:CDP phosphotransferase (EC 2.7.4.6), encoded by AT699_RS09810.
- ATP + NH3 + UTP <=> ADP + Phosphate + CTP + 2 H+ in the cytosol. UTP:ammonia ligase(ADP-forming) (EC 6.3.4.2), encoded by AT699_RS07475.
- H2O + CTP + H+ => NH3 + UTP in the cytosol. CTP aminohydrolase (EC 3.5.4.13), encoded by AT699_RS26815.
- H2O + ATP + L-Glutamine + UTP => ADP + Phosphate + L-Glutamate + CTP + 2 H+ in the cytosol. UTP:L-glutamine amido-ligase (ADP-forming) (EC 6.3.4.2), encoded by AT699_RS07475.
- ATP + UDP <=> ADP + UTP in the cytosol. ATP:UDP phosphotransferase (EC 2.7.4.6), encoded by AT699_RS09810.
- H2O + 2 H+ + 3-Ureidopropanoate => CO2 + NH3 + beta-Alanine in the cytosol. N-Carbamoyl-beta-alanine amidohydrolase (EC 3.5.1.6), encoded by AT699_RS10225.
- H2O + dCMP => Phosphate + Deoxycytidine in the cytosol. 2'-Deoxycytidine 5'-monophosphate phosphohydrolase (EC 3.1.3.-, 3.1.3.5), encoded by AT699_RS01420.
- H2O + H+ + Cytosine => NH3 + Uracil in the cytosol. Cytosine aminohydrolase (EC 3.5.4.1), encoded by AT699_RS00235 and AT699_RS06235.
- PRPP + Orotate => PPi + H+ + Orotidylic acid in the cytosol. Orotidine-5'-phosphate:diphosphate phospho-alpha-D-ribosyl-transferase (EC 2.4.2.10), encoded by AT699_RS29300.
- H+ + Orotidylic acid => CO2 + UMP in the cytosol. orotidine-5'-phosphate carboxy-lyase (UMP-forming) (EC 4.1.1.23), encoded by AT699_RS26285.
- H2O + S-Dihydroorotate <=> H+ + N-Carbamoyl-L-aspartate in the cytosol. (S)-Dihydroorotate amidohydrolase (EC 3.5.2.3), encoded by AT699_RS03965 and AT699_RS03040.
- H2O + 2',3'-Cyclic CMP => H+ + 3'-CMP in the cytosol. 2',3'-Cyclic CMP 3'-nucleotidohydrolase (EC 3.1.4.16), encoded by AT699_RS18300.
- H2O + CMP => Phosphate + Cytidine in the cytosol. Cytidine-5'-monophosphate phosphohydrolase (EC 3.1.3.5, 3.1.3.91), encoded by AT699_RS01420.
- ITP + Cytidine <=> CMP + H+ + IDP in the cytosol. ITP:cytidine 5'-phosphotransferase (EC 2.7.1.48), encoded by AT699_RS07970.
- H2O + 2',3'-Cyclic UMP => H+ + 3'-UMP in the cytosol. 2',3'-Cyclic UMP 3'-nucleotidohydrolase (EC 3.1.4.16), encoded by AT699_RS18300.
- H2O + H+ + 5-Methylcytosine => NH3 + Thymine in the cytosol. 5-Methylcytosine aminohydrolase (EC 3.5.4.1), encoded by AT699_RS06235 and AT699_RS00235.
- H2O + 2 ATP + L-Glutamine + H2CO3 => 2 ADP + Phosphate + L-Glutamate + 2 H+ + Carbamoylphosphate in the cytosol. hydrogen-carbonate:L-glutamine amido-ligase (ADP-forming, carbamate-phosphorylating) (EC 6.3.5.5), encoded by AT699_RS23925 and AT699_RS23920.
- L-Aspartate + Carbamoylphosphate => Phosphate + H+ + N-Carbamoyl-L-aspartate in the cytosol. Carbamoyl-phosphate:L-aspartate carbamoyltransferase (EC 2.1.3.2), encoded by AT699_RS03035 and AT699_RS08610.
- H2O + 2 H+ + 3-Ureidoisobutyrate => CO2 + NH3 + 3-Aminoisobutanoate in the cytosol. 3-Ureidoisobutyrate amidohydrolase (EC 3.5.1.6), encoded by AT699_RS10225.

Genes: AT699_RS07970, AT699_RS09810, AT699_RS10225, AT699_RS01420, AT699_RS15250, AT699_RS26285, AT699_RS00235, AT699_RS06235, AT699_RS29300, AT699_RS03965, AT699_RS03040, AT699_RS18300, AT699_RS10100, AT699_RS08330, AT699_RS11850, AT699_RS14210, AT699_RS08305, AT699_RS07135, AT699_RS07735, AT699_RS24590, AT699_RS07475, AT699_RS03035, AT699_RS08610, AT699_RS26815, AT699_RS23925, AT699_RS23920, AT699_RS03225, AT699_RS03230, AT699_RS13015, AT699_RS15870, AT699_RS12480, AT699_RS12820, AT699_RS01870, AT699_RS28505, AT699_RS06150, AT699_RS26690